One subsystem of ARA (lmarmiesse/TIMViz), a genome-scale metabolic model of Arabidopsis thaliana: 5 reactions and 2 genes.

- oxygen + 2-oxoglutarate + gibberellin A12 => succinate + GA14 + CO2 in the cytosol. RXN-6544, no gene assigned.
- oxygen + GA14 + 2-oxoglutarate => succinate + GA37 + CO2 in the cytosol. RXN-7589, encoded by GA20OX1 [AT4G25420].
- oxygen + 2-oxoglutarate + GA37 => GA36 + succinate + H2O + CO2 in the cytosol. RXN-7590, no gene assigned.
- GA36 + oxygen + 2-oxoglutarate => H+ + succinate + gibberellin A4 + 2 CO2 in the cytosol. RXN-7591, encoded by GA20OX1 [AT4G25420].
- oxygen + 2-oxoglutarate + GA15 (open lactone form) => succinate + GA37 + CO2 in the cytosol. RXN-6522, encoded by GA3OX1 [AT1G15550].

Subsystem: gibberellin biosynthesis II (early C-3 hydroxylation)